One subsystem of AGORA2 Escherichia coli MP021017 11, a genome-scale metabolic model of Escherichia coli MP021017 11, version 2.01: 28 reactions and 17 genes.

1. oxidoreductase, EC 1.14.13.-
   2-Octaprenyl-3-methyl-6-methoxy-1,4-benzoquinone + NADPH + O2 -> H2O + NADP+ + 2-Octaprenyl-3-methyl-5-hydroxy-6-methoxy-1,4-benzoquinone  (cytosol)
   Genes: 1116065.3.697_16.peg
   MetaNetX MNXR60025

2. 3-demethylubiquinone-9 3-o-methyltransferase, EC 2.1.1.64
   S-Adenosyl-L-methionine + 2-Octaprenyl-3-methyl-5-hydroxy-6-methoxy-1,4-benzoquinone <-> S-Adenosyl-L-homocysteine + Ubiquinone-8  (cytosol)
   Genes: 1116065.3.2509_11.peg or 1116065.3.2509_11.peg
   MetaNetX MNXR85363

3. S-adenosylmethione,2-demthylmenaquinone methyltransferase (menaquinone 7)
   S-Adenosyl-L-homocysteine + Menaquinol 7 + NADP+ -> 2-Demethylmenaquinone 7 + S-Adenosyl-L-methionine + NADPH  (cytosol)
   MetaNetX MNXR93929

4. 1,4-dihydroxy-2-naphthoate polyprenyltransferase, EC 2.5.1.74
   2-Demethylmenaquinone 7 + CO2 + NADH + Diphosphate -> 1,4-Dihydroxy-2-naphthoate + all-trans-Heptaprenyl diphosphate + NAD+  (cytosol)
   MetaNetX MNXR79883

5. 1,4-dihydroxy-2-naphthoate octaprenyltransferase
   1,4-Dihydroxy-2-naphthoate + all-trans-Octaprenyl diphosphate -> 2-Demethylmenaquinone 8 + CO2 + H+ + Diphosphate  (cytosol)
   Genes: 1116065.3.4489.peg

6. S-adenosylmethione:2-demthylmenaquinone methyltransferase (menaquinone 8)
   2-Demethylmenaquinone 8 + S-Adenosyl-L-methionine <-> S-Adenosyl-L-homocysteine + H+ + Menaquinone 8  (cytosol)
   Genes: 1116065.3.4387.peg
   MetaNetX MNXR68360

7. 1,4-dihydroxy-2-naphthoate octaprenyltransferase, EC 2.5.1.74
   1,4-Dihydroxy-2-naphthoate + H+ + all-trans-Octaprenyl diphosphate -> 2-Demethylmenaquinol 8 + CO2 + Diphosphate  (cytosol)
   MetaNetX MNXR55224

8. S-adenosylmethione:2-demthylmenaquinole methyltransferase (menaquinone 8), EC 2.1.1.163
   2-Demethylmenaquinol 8 + S-Adenosyl-L-methionine -> S-Adenosyl-L-homocysteine + H+ + Menaquinol 8  (cytosol)
   MetaNetX MNXR710

9. 3-Dimethylubiquinonol 3-methyltransferase, EC 2.1.1.64
   2-Octaprenyl-3-methyl-5-hydroxy-6-methoxy-1,4-benzoquinol + S-Adenosyl-L-methionine -> S-Adenosyl-L-homocysteine + H+ + Ubiquinol-8  (cytosol)
   MetaNetX MNXR1632

10. 2-octaprenyl-6-hydroxyphenol methylase, EC 2.1.1.222, 2.1.1.64
   2-Octaprenyl-6-hydroxyphenol + S-Adenosyl-L-methionine -> 2-Octaprenyl-6-methoxyphenol + S-Adenosyl-L-homocysteine + H+  (cytosol)
   Genes: 1116065.3.2509_11.peg or 1116065.3.2509_11.peg
   MetaNetX MNXR3953

11. 2-octaprenyl-6-methoxyphenol hydroxylase, EC 1.14.13.-
   2-Octaprenyl-6-methoxyphenol + O2 -> 2-Octaprenyl-6-methoxy-1,4-benzoquinone + H2O  (cytosol)
   Genes: 1116065.3.3292.peg
   MetaNetX MNXR80794

12. 2-octaprenyl-6-methoxyphenol hydroxylase (anaerobic), EC 1.14.13.-
   2-Octaprenyl-6-methoxyphenol + 2 ATP + 3 H2O + NAD+ -> 2-Octaprenyl-6-methoxy-1,4-benzoquinol + 2 ADP + 3 H+ + NADH + 2 phosphate  (cytosol)

13. 2-Octaprenyl-6-methoxy-benzoquinol methylase, EC 2.1.1.201
   2-Octaprenyl-6-methoxy-1,4-benzoquinol + S-Adenosyl-L-methionine -> 2-Octaprenyl-3-methyl-6-methoxy- 1,4-benzoquinol + S-Adenosyl-L-homocysteine + H+  (cytosol)
   MetaNetX MNXR69584

14. 2-Octaprenyl-3-methyl-6-methoxy-1,4-benzoquinol hydroxylase (anaerobic), EC 1.14.13.-
   2-Octaprenyl-3-methyl-6-methoxy- 1,4-benzoquinol + 2 ATP + 3 H2O + NAD+ -> 2-Octaprenyl-3-methyl-5-hydroxy-6-methoxy-1,4-benzoquinol + 2 ADP + 3 H+ + NADH + 2 phosphate  (cytosol)
   MetaNetX MNXR69587

15. Chorismate pyruvate lyase, EC 4.1.3.40
   chorismate -> 4-hydroxybenzoate + Pyruvate  (cytosol)
   Genes: 1116065.3.4602_1.peg
   MetaNetX MNXR1161

16. Hydroxybenzoate octaprenyltransferase, EC 2.5.1.39
   4-hydroxybenzoate + all-trans-Octaprenyl diphosphate -> 3-Octaprenyl-4-hydroxybenzoate + Diphosphate  (cytosol)
   Genes: 1116065.3.4603_4.peg
   MetaNetX MNXR55621

17. Octaprenyl-hydroxybenzoate decarboxylase, EC 4.1.1.-
   3-Octaprenyl-4-hydroxybenzoate + H+ -> 2-Octaprenylphenol + CO2  (cytosol)
   Genes: 1116065.3.4395_6.peg
   MetaNetX MNXR3978

18. R04987, EC 1.14.13.-
   2-Octaprenylphenol + H+ + NADPH + O2 -> 2-Octaprenyl-6-hydroxyphenol + H2O + NADP+  (cytosol)
   Genes: 1116065.3.3291.peg
   MetaNetX MNXR15867

19. 2-Octaprenylphenol hydroxylase (anaerobic)
   2-Octaprenylphenol + 2 ATP + 3 H2O + NAD+ -> 2-Octaprenyl-6-hydroxyphenol + 2 ADP + 3 H+ + NADH + 2 phosphate  (cytosol)
   MetaNetX MNXR3981

20. 2 succinyl 6 hydroxy 2 4 cyclohexadiene 1 carboxylate synthase, EC 4.2.99.20, 2.2.1.9
   2-Oxoglutarate + H+ + Isochorismate <-> 2-Succinyl-6-hydroxy-2,4-cyclohexadiene-1-carboxylate + CO2 + Pyruvate  (cytosol)
   MetaNetX MNXR27537

21. O-succinylbenzoate-CoA synthase, EC 4.2.1.-
   2-Succinyl-6-hydroxy-2,4-cyclohexadiene-1-carboxylate -> H2O + o-Succinylbenzoate  (cytosol)
   Genes: 1116065.3.2542.peg
   MetaNetX MNXR4945

22. o-succinylbenzoate-CoA ligase, EC 6.2.1.26
   ATP + CoA + o-Succinylbenzoate -> AMP + Diphosphate + O-Succinylbenzoyl-CoA  (cytosol)
   Genes: 1116065.3.2541.peg
   MetaNetX MNXR4944

23. 1,4-dihydroxy-2-naphthoyl-CoA synthase
   H+ + O-Succinylbenzoyl-CoA -> 1,4-Dihydroxy-2-naphthoyl-CoA + H2O  (cytosol)
   Genes: ECMP02101711_RS11275

24. 1,4-dihydroxy-2-naphthoyl-CoA hydrolase
   1,4-Dihydroxy-2-naphthoyl-CoA + H2O -> CoA + 1,4-Dihydroxy-2-naphthoate + H+  (cytosol)
   Genes: 1116065.3.1860.peg

25. naphthoate synthase, EC 4.1.3.36
   O-Succinylbenzoyl-CoA -> CoA + 1,4-Dihydroxy-2-naphthoate  (cytosol)
   Genes: 1116065.3.2543.peg
   MetaNetX MNXR3857

26. isochorismate synthase, EC 5.4.99.6
   chorismate <-> Isochorismate  (cytosol)
   Genes: 1116065.3.2546.peg
   MetaNetX MNXR3070

27. 2-succinyl-5-enolpyruvyl-6-hydroxy-3-cyclohexene-1-carboxylic-acid synthase, EC 2.2.1.9
   2-Oxoglutarate + H+ + Isochorismate -> 2-Succinyl-5-enolpyruvyl-6-hydroxy-3-cyclohexene-1-carboxylate + CO2  (cytosol)
   Genes: 1116065.3.2545.peg
   MetaNetX MNXR57284

28. 2-succinyl-6-hydroxy-2,4-cyclohexadiene-1-carboxylate synthase, EC 4.2.99.20
   2-Succinyl-5-enolpyruvyl-6-hydroxy-3-cyclohexene-1-carboxylate -> 2-Succinyl-6-hydroxy-2,4-cyclohexadiene-1-carboxylate + Pyruvate  (cytosol)
   Genes: 1116065.3.2544.peg
   MetaNetX MNXR57288

Genes: 1116065.3.697_16.peg, 1116065.3.3292.peg, 1116065.3.4387.peg, 1116065.3.4602_1.peg, 1116065.3.4489.peg, ECMP02101711_RS11275, 1116065.3.2509_11.peg, 1116065.3.4603_4.peg, 1116065.3.2546.peg, 1116065.3.1860.peg, 1116065.3.3291.peg, 1116065.3.2543.peg, 1116065.3.4395_6.peg, 1116065.3.2545.peg, 1116065.3.2544.peg, 1116065.3.2541.peg, 1116065.3.2542.peg

Subsystem: Ubiquinone and other terpenoid-quinone biosynthesis